SRR9275534.asm1 (Gibbons-Lab/2021_microbiome_course_data): Pyruvate metabolism
Organism: an organism or community that the file does not name
16 reactions and 20 genes.
The model file names no subsystems; reactions are grouped by the subsystem or pathway that their identifiers have in BiGG, VMH, KEGG or MetaCyc, so a group may be only a fragment of its pathway.

1. AADb
   Acetate + ATP ⇌ Acetyl-adenylate + Diphosphate  (cytosol)
   Genes: k141_277_28

2. AADa
   Acetyl-adenylate + Coenzyme A ⇌ Acetyl-CoA + AMP  (cytosol)
   Genes: k141_277_28

3. Acetaldehyde dehydrogenase (acetylating) (ACALD), EC 1.2.1.10
   Acetaldehyde + Coenzyme A + Nicotinamide adenine dinucleotide ⇌ Acetyl-CoA + H+ + Nicotinamide adenine dinucleotide - reduced  (cytosol)
   Genes: k141_112_5 or k141_201_95
   Rhea 23288, 23289; KEGG R00228; MetaNetX MNXR95210

4. Phosphotransacetylase (PTAr), EC 2.3.1.8
   Acetyl-CoA + Phosphate ⇌ Acetyl phosphate + Coenzyme A  (cytosol)
   Genes: k141_182_53 or k141_190_105
   Rhea 19521, 19522; KEGG R00230; MetaNetX MNXR103319

5. Acetate kinase (ACKr), EC 2.7.2.1, 2.7.2.15
   Acetate + ATP ⇌ Acetyl phosphate + ADP  (cytosol)
   Genes: k141_182_54 or k141_328_49
   Rhea 11352, 11353; KEGG R00315; MetaNetX MNXR95269

6. Succinyl-CoA:acetate CoA transferase (SUCOAACTr), EC 2.8.3.18
   Acetate + Succinyl-CoA ⇌ Acetyl-CoA + Succinate  (cytosol)
   Genes: k141_127_23
   Rhea 35711, 35712; KEGG R10343; MetaNetX MNXR104636

7. Acetyl-CoA synthetase (ACS), EC 6.2.1.1
   Acetate + ATP + Coenzyme A → Acetyl-CoA + AMP + Diphosphate  (cytosol)
   Genes: k141_277_28
   Rhea 23176, 23177; KEGG R00235; MetaNetX MNXR95413

8. Aldose reductase (acetol) (ALR3)
   Acetol cytosol + H+ + Nicotinamide adenine dinucleotide phosphate - reduced → (S)-Propane-1,2-diol + Nicotinamide adenine dinucleotide phosphate  (cytosol)
   Genes: k141_104_2
   MetaNetX MNXR95789

9. D-lactate dehydrogenase (LDH_D), EC 1.1.1.28
   D-Lactate + Nicotinamide adenine dinucleotide ⇌ H+ + Nicotinamide adenine dinucleotide - reduced + Pyruvate  (cytosol)
   Genes: k141_35_19
   Rhea 16369, 16370; KEGG R00704; MetaNetX MNXR101037

10. Pyruvate formate lyase (PFL), EC 2.3.1.54
   Coenzyme A + Pyruvate → Acetyl-CoA + Formate  (cytosol)
   Genes: k141_270_91 or k141_270_92 or (k141_270_91 and k141_270_92)
   Rhea 11844, 11845; KEGG R00212; MetaNetX MNXR102514

11. Pyruvate flavodoxin oxidoreductase (PFOR), EC 1.2.7.-, 1.2.7.1
   Coenzyme A + Flavodoxin (oxidized) - obsolete + H+ + Pyruvate → Acetyl-CoA + CO2 + Flavodoxin (reduced) - obsolete  (cytosol)
   Genes: k141_134_40
   KEGG R10866; MetaNetX MNXR102515

12. Sodium transport out via ABC system (NAabcO), EC 3.6.3.15, 3.6.3.7
   ATP [cytosol] + H2O [cytosol] + Sodium [cytosol] → ADP [cytosol] + H+ [cytosol] + Sodium [extracellular space] + Phosphate [cytosol]
   Genes: k141_270_83 or (k141_317_91 and k141_317_92)
   Rhea 14633, 14634; MetaNetX MNXR101802

13. Oxaloacetate decarboxylase (OAADC), EC 1.1.1.38, 1.1.1.40, 4.1.1.3
   H+ + Oxaloacetate → CO2 + Pyruvate  (cytosol)
   Genes: k141_190_105 or k141_201_111 or (k141_201_110 and k141_201_111)
   Rhea 15641, 15642; KEGG R00217; MetaNetX MNXR102097

14. Oxaloacetate decarboxylase sodium pump (OAADCS)
   H+ [cytosol] + 2 Sodium [cytosol] + Oxaloacetate [cytosol] → CO2 [cytosol] + 2 Sodium [periplasm] + Pyruvate [cytosol]
   Genes: k141_126_36 and k141_201_111
   MetaNetX MNXR102098

15. Alcohol dehydrogenase  reverse rxn  acetaldehyde   ethanol (ALCD2ir), EC 1.1.1.1, 1.1.1.71
   Acetaldehyde + H+ + Nicotinamide adenine dinucleotide - reduced ⇌ Ethanol + Nicotinamide adenine dinucleotide  (cytosol)
   Genes: k141_112_5 or k141_121_24
   Rhea 25290, 25291; KEGG R00754; MetaNetX MNXR95725

16. Alcohol dehydrogenase (ethanol) (ALCD2x), EC 1.1.1.1, 1.1.1.71
   Ethanol + Nicotinamide adenine dinucleotide ⇌ Acetaldehyde + H+ + Nicotinamide adenine dinucleotide - reduced  (cytosol)
   Genes: k141_112_5 or k141_121_24
   Rhea 25290, 25291; KEGG R00754; MetaNetX MNXR95725